Biotin metabolism in Acinetobacter baumannii AB0057
Subsystem of AGORA2 Acinetobacter baumannii AB0057, a genome-scale metabolic model of Acinetobacter baumannii AB0057, version 2.01. It holds 16 reactions and 10 genes.

1. 8-amino-7-oxononanoate synthase (AOXSr), EC 2.3.1.47
   L-alanine + H+ + Pimeloyl-CoA ⇌ 8-Amino-7-oxononanoate + CO2 + CoA  (cytosol)

2. adenosylmethionine-8-amino-7-oxononanoate transaminase (AMAOTr), EC 2.6.1.62
   8-Amino-7-oxononanoate + S-Adenosyl-L-methionine ⇌ S-Adenosyl-4-methylthio-2-oxobutanoate + 7,8-Diaminononanoate  (cytosol)
   Genes: 480119.5.836.peg

3. dethiobiotin synthase (DBTS), EC 6.3.3.3
   ATP + CO2 + 7,8-Diaminononanoate → ADP + Dethiobiotin + 3 H+ + phosphate  (cytosol)
   Genes: 480119.5.840.peg

4. Biotin synthase (BTS4), EC 2.8.1.6
   S-Adenosyl-L-methionine + Dethiobiotin + Sulfur → Biotin + 5-Deoxyadenosine + H+ + L-methionine  (cytosol)
   Genes: 480119.5.1702.peg

5. 8-amino-7-oxononanoate synthase (pimeloyl-ACP) (AOXSr2), EC 2.3.1.47
   L-alanine + H+ + Pimeloyl-ACP ⇌ 8-Amino-7-oxononanoate + acyl carrier protein + CO2  (cytosol)
   Genes: 480119.5.peg.837 or 480119.5.peg.838

6. biotin-carboxyl-carrier-protein:carbon-dioxide ligase (ADP-forming) (BTNCLi)
   Holocarboxylase (biotin covalent bound to Lys residue of apoC) + ATP + Bicarbonate → ADP + Carboxybiotin-carboxyl-carrier protein + H+ + phosphate  (cytosol)
   Genes: (g.1744.peg.475 or g.1744.peg.1573) and unknown gene and (g.1744.peg.475 or g.1744.peg.1657) and unknown gene

7. Malonyl-CoA methyltransferase BioC (MALCOAMT), EC 2.1.1.197
   S-Adenosyl-L-methionine + Malonyl-CoA → S-Adenosyl-L-homocysteine + Malonyl-CoA methyl ester  (cytosol)

8. Malonyl-CoA condensation catalyzed by FabH (MALCOACD)
   H+ + Malonyl-[acyl-carrier protein] + Malonyl-CoA methyl ester → 3-ketoglutaryl-ACP methyl ester + CO2 + CoA  (cytosol)

9. 3-ketoacyl-ACP-reductase (FabG) (3OAACPR1)
   3-ketoglutaryl-ACP methyl ester + H+ + NADPH → 3-hydroxyglutaryl-ACP methyl ester + NADP+  (cytosol)

10. 3-hydroxyacyl-ACP-dehydratase (FabZ) (3HACPR1)
   3-hydroxyglutaryl-ACP methyl ester → Enoylglutaryl-ACP methyl ester + H2O  (cytosol)

11. Enoyl-ACP-reductase (FabI) (EACPR1)
   Enoylglutaryl-ACP methyl ester + H+ + NADPH → Glutaryl-ACP methyl ester + NADP+  (cytosol)

12. Glutaryl-ACP condensation catalyzed by FabB or FabF (GACPCD)
   Glutaryl-ACP methyl ester + H+ + Malonyl-[acyl-carrier protein] → 3-ketopimeloyl-ACP methyl ester + acyl carrier protein + CO2  (cytosol)

13. 3-ketoacyl-ACP-reductase (FabG) (3OAACPR2)
   3-ketopimeloyl-ACP methyl ester + H+ + NADPH → 3-hydroxypimeloyl-ACP methyl ester + NADP+  (cytosol)

14. 3-hydroxyacyl-ACP-dehydratase (FabZ) (3HACPR2)
   3-hydroxypimeloyl-ACP methyl ester → Enoylpimeloyl-ACP methyl ester + H2O  (cytosol)

15. Enoyl-ACP-reductase (FabI) (EACPR2)
   Enoylpimeloyl-ACP methyl ester + H+ + NADPH → NADP+ + Pimeloyl-ACP methyl ester  (cytosol)

16. Cleavage of ester from pimeloyl-ACP methyl ester (BioH) (PMACPME), EC 3.1.1.85
   H2O + Pimeloyl-ACP methyl ester → H+ + methanol + Pimeloyl-ACP  (cytosol)
   Genes: 480119.5.164_5.peg or 480119.5.835_5.peg